Pathway: Metabolic pathways - Streptococcus pneumoniae R6 (avirulent serotype 2) (part 4 of 4)
KEGG pathway spr01100
Organism: Streptococcus pneumoniae R6 (avirulent serotype 2) (Prokaryotes > Bacteria > Bacilli > Streptococcus)
Derived from the reference map by orthology, which does not show that the pathway is active here.

[Further reactions]
Maltose <=> D-Glucose. Amylose + n D-Glucose <=> n Maltose (R05196, EC 2.4.1.25). Catalysed by 4-alpha-glucanotransferase: malM.
S-Adenosyl-L-homocysteine <=> S-Inosyl-L-homocysteine. S-Adenosyl-L-homocysteine + H2O <=> S-Inosyl-L-homocysteine + Ammonia (R00193, EC 3.5.4.28). Catalysed by 5-methylthioadenosine/S-adenosylhomocysteine deaminase: trzA.
Tetrahydrobiopterin <=> 7,8-Dihydrobiopterin. Tetrahydrobiopterin + NADP+ <=> 7,8-Dihydrobiopterin + NADPH + H+ (R11765, EC 1.5.1.3). Catalysed by dihydrofolate reductase: dfr.
Naringenin <=> Naringenin 7-O-beta-D-glucoside. Naringenin 7-O-beta-D-glucoside + H2O <=> Naringenin + beta-D-Glucose (R13081, EC 3.2.1.21). Catalysed by beta-glucosidase: bgl2.
N-Acetylneuraminate <=> N-Acetyl-D-mannosamine. N-Acetylneuraminate <=> N-Acetyl-D-mannosamine + Pyruvate (R01811, EC 4.1.3.3). Catalysed by N-acetylneuraminate lyase: spr1186, spr1520.
(S)-4-Hydroxymandelonitrile <=> Dhurrin. Dhurrin + H2O <=> (S)-4-Hydroxymandelonitrile + beta-D-Glucose (R10035, EC 3.2.1.21). Catalysed by beta-glucosidase: bgl2.
Galactosylceramide <=> GM4. Galactosylceramide + N-Acetylneuraminate <=> GM4 + H2O (R04018, EC 3.2.1.18). Catalysed by sialidase-1: nanB (spr1531), nanA (spr1536).
Propanoate <=> Propanoyl phosphate. ATP + Propanoate <=> ADP + Propanoyl phosphate (R01353, EC 2.7.2.1). Catalysed by acetate kinase: ackA.
D-Galactosamine 6-phosphate <=> D-Tagatose 6-phosphate. D-Galactosamine 6-phosphate + H2O <=> D-Tagatose 6-phosphate + Ammonia (R08365, EC 3.5.99.-). Catalysed by D-galactosamine 6-phosphate deaminase/isomerase: agaS (spr0064).
D-Tagatose 6-phosphate <=> D-Tagatose 1,6-bisphosphate. D-Tagatose 6-phosphate + ATP <=> D-Tagatose 1,6-bisphosphate + ADP (R03236, EC 2.7.1.11, 2.7.1.144). Catalysed by 6-phosphofructokinase 1: pfkA; tagatose 6-phosphate kinase: lacC (spr1074).
D-Tagatose 1,6-bisphosphate <=> D-Glyceraldehyde 3-phosphate. D-Tagatose 1,6-bisphosphate <=> Glycerone phosphate + D-Glyceraldehyde 3-phosphate (R01069, EC 4.1.2.40). Catalysed by tagatose 1,6-diphosphate aldolase: lacD (spr1073).
D-Tagatose 6-phosphate <=> D-Tagatose 1,6-bisphosphate. CTP + D-Tagatose 6-phosphate <=> CDP + D-Tagatose 1,6-bisphosphate (R03237, EC 2.7.1.11). Catalysed by 6-phosphofructokinase 1: pfkA.
D-Tagatose 6-phosphate <=> D-Tagatose 1,6-bisphosphate. UTP + D-Tagatose 6-phosphate <=> UDP + D-Tagatose 1,6-bisphosphate (R03238, EC 2.7.1.11). Catalysed by 6-phosphofructokinase 1: pfkA.
D-Tagatose 6-phosphate <=> D-Tagatose 1,6-bisphosphate. ITP + D-Tagatose 6-phosphate <=> IDP + D-Tagatose 1,6-bisphosphate (R03239, EC 2.7.1.11). Catalysed by 6-phosphofructokinase 1: pfkA.
myo-Inositol 4-phosphate <=> myo-Inositol. myo-Inositol 4-phosphate + H2O <=> myo-Inositol + Orthophosphate (R01186, EC 3.1.3.25). Catalysed by myo-inositol-1(or 4)-monophosphatase: spr1260.
Glycerone <=> Glycerol. Glycerol + NAD+ <=> Glycerone + NADH + H+ (R01034, EC 1.1.1.6). Catalysed by glycerol dehydrogenase: gldA (spr0234).
Agmatine <=> N-Carbamoylputrescine. Agmatine + H2O <=> N-Carbamoylputrescine + Ammonia (R01416, EC 3.5.3.12). Catalysed by agmatine deiminase: spr0822.
N-Carbamoylputrescine <=> Putrescine. N-Carbamoylputrescine + H2O <=> Putrescine + CO2 + Ammonia (R01152, EC 3.5.1.53). Catalysed by N-carbamoylputrescine amidase: but (spr0823).
Putrescine <=> N-Acetylputrescine. Acetyl-CoA + Putrescine <=> CoA + N-Acetylputrescine (R01154, EC 2.3.1.57). Catalysed by diamine N-acetyltransferase: bltD (spr0923).
Agmatine <=> N1-[(S)-3-amino-3-carboxypropyl]agmatine. N1-[(S)-3-amino-3-carboxypropyl]agmatine + NADP+ + H2O <=> Agmatine + L-Aspartate 4-semialdehyde + NADPH + H+ (R13291, EC 1.5.1.55). Catalysed by carboxyaminopropylagmatine dehydrogenase: spr0820.
N1-[(S)-3-amino-3-carboxypropyl]agmatine <=> N1-(3-Aminopropyl)agmatine. N1-[(S)-3-amino-3-carboxypropyl]agmatine <=> N1-(3-Aminopropyl)agmatine + CO2 (R13284, EC 4.1.1.127). Catalysed by carboxyaminopropylagmatine decarboxylase: nspC (spr0821).
3,4-Dihydroxymandelaldehyde <=> 3,4-Dihydroxyphenylethyleneglycol. 3,4-Dihydroxyphenylethyleneglycol + NAD+ <=> 3,4-Dihydroxymandelaldehyde + NADH + H+ (R04880, EC 1.1.1.1). Catalysed by acetaldehyde dehydrogenase / alcohol dehydrogenase: adhE; alcohol dehydrogenase, propanol-preferring: adhP.
3'-Phosphoadenylyl sulfate <=> Adenylyl sulfate. 3'-Phosphoadenylyl sulfate + H2O <=> Adenylyl sulfate + Orthophosphate (R00508, EC 3.1.3.7). Catalysed by bifunctional oligoribonuclease and PAP phosphatase NrnA: spr1176.
Galactitol <=> Galactitol 1-phosphate. Galactitol + Protein N(pi)-phospho-L-histidine <=> Galactitol 1-phosphate + Protein histidine (R05570, EC 2.7.1.200). Catalysed by galactitol PTS system EIIA component: PTS-EII.
UDP-L-arabinose <=> UDP-L-arabinofuranose (R09009, EC 5.4.99.9). Catalysed by UDP-galactopyranose mutase: cps2P.
Lactose <=> alpha-D-Glucose + D-Galactose. Lactose + H2O <=> alpha-D-Glucose + D-Galactose (R01678, EC 3.2.1.23). Catalysed by beta-galactosidase: bgaA (spr0565).
Lactose <=> Lactose 6'-phosphate. Protein N(pi)-phospho-L-histidine + Lactose <=> Protein histidine + Lactose 6'-phosphate (R04393, EC 2.7.1.207). Catalysed by lactose PTS system EIIA component: PTS-EII, PTS-EII (spr0423), lacF (spr1071); lactose PTS system EIICB component: PTS-EII, PTS-EII (spr0425), lacE (spr1070).
Lactose 6'-phosphate <=> D-Galactose 6-phosphate. Lactose 6'-phosphate + H2O <=> beta-D-Glucose + D-Galactose 6-phosphate (R03256, EC 3.2.1.85). Catalysed by 6-phospho-beta-galactosidase: lacG (spr0424), lacG (spr1069).
D-Galactose 6-phosphate <=> D-Tagatose 6-phosphate (R03240, EC 5.3.1.26). Catalysed by galactose-6-phosphate isomerase: lacB (spr1075), lacA (spr1076).
Raffinose <=> Sucrose. Raffinose + H2O <=> D-Galactose + Sucrose (R01103, EC 3.2.1.22). Catalysed by alpha-galactosidase: aga (spr1713).
Raffinose <=> Melibiose. Raffinose + H2O <=> Melibiose + D-Fructose (R02410, EC 3.2.1.26). Catalysed by beta-fructofuranosidase: scrB, sacA.
Melibiose <=> D-Glucose. Melibiose + H2O <=> D-Galactose + D-Glucose (R01101, EC 3.2.1.22). Catalysed by alpha-galactosidase: aga.
Stachyose <=> D-Gal alpha 1->6D-Gal alpha 1->6D-Glucose. Stachyose + H2O <=> D-Gal alpha 1->6D-Gal alpha 1->6D-Glucose + D-Fructose (R03635, EC 3.2.1.26). Catalysed by beta-fructofuranosidase: scrB, sacA.
D-Gal alpha 1->6D-Gal alpha 1->6D-Glucose <=> D-Galactose. D-Gal alpha 1->6D-Gal alpha 1->6D-Glucose + H2O <=> D-Galactose + Melibiose (R05549, EC 3.2.1.22). Catalysed by alpha-galactosidase: aga.
Raffinose <=> Stachyose. Stachyose + H2O <=> Raffinose + D-Galactose (R03634, EC 3.2.1.22). Catalysed by alpha-galactosidase: aga.
sn-Glycerol 3-phosphate <=> Glycerone phosphate. sn-Glycerol 3-phosphate + NAD+ <=> Glycerone phosphate + NADH + H+ (R00842, EC 1.1.1.94). Catalysed by glycerol-3-phosphate dehydrogenase (NAD(P)+): gpdA (spr1902).
sn-Glycerol 3-phosphate <=> Glycerone phosphate. sn-Glycerol 3-phosphate + NADP+ <=> Glycerone phosphate + NADPH + H+ (R00844, EC 1.1.1.94). Catalysed by glycerol-3-phosphate dehydrogenase (NAD(P)+): gpdA.
sn-Glycerol 3-phosphate <=> Glycerone phosphate. sn-Glycerol 3-phosphate + Oxygen <=> Glycerone phosphate + Hydrogen peroxide (R00846, EC 1.1.3.21). Catalysed by alpha-glycerophosphate oxidase: spr1990.
sn-Glycerol 3-phosphate <=> Glycerol. ATP + Glycerol <=> ADP + sn-Glycerol 3-phosphate (R00847, EC 2.7.1.30). Catalysed by glycerol kinase: glpK (spr1991).
sn-Glycerol 3-phosphate <=> 1-Acyl-sn-glycerol 3-phosphate. Acyl phosphate + sn-Glycerol 3-phosphate <=> 1-Acyl-sn-glycerol 3-phosphate + Orthophosphate (R12241, EC 2.3.1.275). Catalysed by acyl phosphate:glycerol-3-phosphate acyltransferase: spr0755.
1,2-Diacyl-sn-glycerol <=> 1,2-Diacyl-3-alpha-D-glucosyl-sn-glycerol. UDP-glucose + 1,2-Diacyl-sn-glycerol <=> UDP + 1,2-Diacyl-3-alpha-D-glucosyl-sn-glycerol (R10850, EC 2.4.1.337). Catalysed by 1,2-diacylglycerol 3-alpha-glucosyltransferase: spr0982.
N-Acetyl-D-glucosamine 6-phosphate <=> D-Glucosamine 6-phosphate. N-Acetyl-D-glucosamine 6-phosphate + H2O <=> D-Glucosamine 6-phosphate + Acetate (R02059, EC 3.5.1.25). Catalysed by N-acetylglucosamine-6-phosphate deacetylase: nagA (spr1867).
N-Acetyl-D-glucosamine 6-phosphate <=> N-Acetyl-D-mannosamine 6-phosphate (R02087, EC 5.1.3.9). Catalysed by N-acylglucosamine-6-phosphate 2-epimerase: nanE (spr1196), nanE (spr1529).
Lactosylceramide <=> Globotriaosylceramide. H2O + Globotriaosylceramide <=> D-Galactose + Lactosylceramide (R05961, EC 3.2.1.22). Catalysed by alpha-galactosidase: aga.
Globotriaosylceramide <=> Globoside. H2O + Globoside <=> N-Acetyl-D-galactosamine + Globotriaosylceramide (R05963, EC 3.2.1.52). Catalysed by hexosaminidase: strH, spr1949.
GM3 <=> GM2. GM2 + H2O <=> GM3 + N-Acetyl-D-galactosamine (R06004, EC 3.2.1.52). Catalysed by hexosaminidase: strH, spr1949.
CDP-diacylglycerol <=> Phosphatidylglycerophosphate. CDP-diacylglycerol + sn-Glycerol 3-phosphate <=> CMP + Phosphatidylglycerophosphate (R01801, EC 2.7.8.5). Catalysed by CDP-diacylglycerol---glycerol-3-phosphate 3-phosphatidyltransferase: pgsA (spr2027).
Phosphatidylglycerophosphate <=> Phosphatidylglycerol. Phosphatidylglycerophosphate + H2O <=> Phosphatidylglycerol + Orthophosphate (R02029, EC 3.1.3.27). Catalysed by phosphatidylglycerophosphatase: spr1595.
Cardiolipin <=> Phosphatidylglycerol. 2 Phosphatidylglycerol <=> Cardiolipin + Glycerol (R07390, EC 2.7.8.-). Catalysed by cardiolipin synthase A/B: cls (spr0180).
D-Glucose 6-phosphate <=> D-Glucose. ATP + D-Glucose <=> ADP + D-Glucose 6-phosphate (R00299, EC 2.7.1.2). Catalysed by glucokinase: glcK.
D-Glucose 6-phosphate <=> D-Fructose 6-phosphate (R00771, EC 5.3.1.9). Catalysed by glucose-6-phosphate isomerase: gpi.
Lactosylceramide <=> Glucosylceramide. Lactosylceramide + H2O <=> Glucosylceramide + D-Galactose (R03355, EC 3.2.1.23). Catalysed by beta-galactosidase: bgaA.
Lactosylceramide sulfate <=> Gangliotriaosylceramide-II3 sulfate. Gangliotriaosylceramide-II3 sulfate + H2O <=> Lactosylceramide sulfate + N-Acetyl-D-galactosamine (R12963, EC 3.2.1.52). Catalysed by hexosaminidase: strH, spr1949.
Cys-Gly <=> Glycine + L-Cysteine. Cys-Gly + H2O <=> L-Cysteine + Glycine (R00899, EC 3.4.11.2). Catalysed by aminopeptidase N: pepN (spr0706).
R-S-Cysteinylglycine <=> S-Substituted L-cysteine. R-S-Cysteinylglycine + H2O <=> S-Substituted L-cysteine + Glycine (R04951, EC 3.4.11.2). Catalysed by aminopeptidase N: pepN.
Glutathione disulfide <=> Glutathione. 2 Glutathione + NADP+ <=> Glutathione disulfide + NADPH + H+ (R00115, EC 1.8.1.7). Catalysed by glutathione reductase (NADPH): gor (spr0692).
Glutathione disulfide <=> Glutathione. Hydrogen peroxide + 2 Glutathione <=> Glutathione disulfide + 2 H2O (R00274, EC 1.11.1.9). Catalysed by glutathione peroxidase: basA (spr0285).
L-Fucose <=> L-Fuculose (R03163, EC 5.3.1.25, 5.3.1.3). Catalysed by L-fucose/D-arabinose isomerase: fucI (spr1964).
L-Fuculose 1-phosphate <=> Glycerone phosphate. L-Fuculose 1-phosphate <=> Glycerone phosphate + (S)-Lactaldehyde (R02262, EC 4.1.2.17). Catalysed by L-fuculose-phosphate aldolase: fucA.
4-Hydroxy-2-oxoglutarate <=> Glyoxylate. 4-Hydroxy-2-oxoglutarate <=> Pyruvate + Glyoxylate (R00470, EC 4.1.3.42). Catalysed by 2-dehydro-3-deoxyphosphogluconate aldolase / (4S)-4-hydroxy-2-oxoglutarate aldolase: kdgA.
L-Asparagine <=> L-Aspartate. ATP + L-Aspartate + Ammonia <=> AMP + Diphosphate + L-Asparagine (R00483, EC 6.3.1.1). Catalysed by aspartate--ammonia ligase: asnA (spr1785).
L-Asparagine <=> L-Aspartate. L-Asparagine + H2O <=> L-Aspartate + Ammonia (R00485, EC 3.5.1.1). Catalysed by L-asparaginase: ansB (spr1812).
ITP <=> IMP. ITP + H2O <=> IMP + Diphosphate (R00720, EC 3.6.1.66). Catalysed by XTP/dITP diphosphohydrolase: spr1695.
ITP <=> IDP. ATP + IDP <=> ADP + ITP (R00722, EC 2.7.4.6). Catalysed by nucleoside-diphosphate kinase: ndk.
Ethanol <=> Acetaldehyde. Ethanol + NAD+ <=> Acetaldehyde + NADH + H+ (R00754, EC 1.1.1.1). Catalysed by acetaldehyde dehydrogenase / alcohol dehydrogenase: adhE; alcohol dehydrogenase, propanol-preferring: adhP.
ADP-ribose <=> D-Ribose 5-phosphate. ADP-ribose + H2O <=> AMP + D-Ribose 5-phosphate (R01054, EC 3.6.1.13, 3.6.1.-). Catalysed by ADP-ribose diphosphatase: spr0892.
Butanal <=> Butanoyl-CoA. Butanal + CoA + NAD+ <=> Butanoyl-CoA + NADH + H+ (R01172, EC 1.2.1.10). Catalysed by acetaldehyde dehydrogenase / alcohol dehydrogenase: adhE.
O-Acetyl-L-homoserine <=> L-Homocysteine. O-Acetyl-L-homoserine + Hydrogen sulfide <=> L-Homocysteine + Acetate (R01287, EC 2.5.1.49). Catalysed by O-acetylhomoserine (thiol)-lyase: spr1095.
L-Asparagine <=> 2-Oxosuccinamate. L-Asparagine + 2-Oxo acid <=> 2-Oxosuccinamate + L-Amino acid (R01346, EC 2.6.1.14). Catalysed by asparagine---oxo-acid transaminase: aspB (spr1399).
Deoxycytidine <=> dCMP. dCMP + H2O <=> Deoxycytidine + Orthophosphate (R01664, EC 3.1.3.-). Catalysed by pyrimidine 5'-nucleotidase: spr1057.
(R)-S-Lactoylglutathione <=> (R)-Lactate. (R)-S-Lactoylglutathione + H2O <=> Glutathione + (R)-Lactate (R01736, EC 3.1.2.6). Catalysed by hydroxyacylglutathione hydrolase: spr1490.
O-Acetyl-L-homoserine <=> L-Homoserine. Acetyl-CoA + L-Homoserine <=> CoA + O-Acetyl-L-homoserine (R01776, EC 2.3.1.31). Catalysed by homoserine O-succinyltransferase/O-acetyltransferase: metA.
O-Acetyl-L-homoserine <=> L-Homocysteine. O-Acetyl-L-homoserine + Thiosulfate + Thioredoxin + H+ <=> L-Homocysteine + Sulfite + Thioredoxin disulfide + Acetate (R02026). Catalysed by cystathionine gamma-synthase: metB; O-acetylhomoserine (thiol)-lyase: spr1095.
D-Mannitol 1-phosphate <=> D-Fructose 6-phosphate. D-Mannitol 1-phosphate + NAD+ <=> D-Fructose 6-phosphate + NADH + H+ (R00758, EC 1.1.1.17). Catalysed by mannitol-1-phosphate 5-dehydrogenase: mtlD (spr0359).
(S)-Lactaldehyde <=> Methylglyoxal. (S)-Lactaldehyde + NAD+ <=> Methylglyoxal + NADH + H+ (R10715, EC 1.1.1.6). Catalysed by glycerol dehydrogenase: gldA.
Nicotinamide-beta-riboside <=> Nicotinamide. Nicotinamide-beta-riboside + Orthophosphate <=> Nicotinamide + alpha-D-Ribose 1-phosphate (R02294, EC 2.4.2.1). Catalysed by purine-nucleoside phosphorylase: pnp; purine-nucleoside phosphorylase: deoD.
Nicotinamide D-ribonucleotide <=> NAD+. ATP + Nicotinamide D-ribonucleotide <=> Diphosphate + NAD+ (R00137, EC 2.7.7.18). Catalysed by nicotinate-nucleotide adenylyltransferase: spr1592.
L-Rhamnulose <=> L-Rhamnulose 1-phosphate. ATP + L-Rhamnulose <=> ADP + L-Rhamnulose 1-phosphate (R03014, EC 2.7.1.5). Catalysed by rhamnulokinase: fcsK.
Deoxycytidine <=> Deoxyuridine. Deoxycytidine + H2O <=> Deoxyuridine + Ammonia (R02485, EC 3.5.4.5). Catalysed by cytidine deaminase: cdd.
Deoxyuridine <=> dUMP. ATP + Deoxyuridine <=> ADP + dUMP (R02099, EC 2.7.1.21). Catalysed by thymidine kinase: tdk.
Deoxyuridine <=> dUMP. dUMP + H2O <=> Deoxyuridine + Orthophosphate (R02102, EC 3.1.3.-). Catalysed by pyrimidine 5'-nucleotidase: spr1057.
Deoxyuridine <=> Uracil. Deoxyuridine + Orthophosphate <=> Uracil + 2-Deoxy-D-ribose 1-phosphate (R02484, EC 2.4.2.2, 2.4.2.1). Catalysed by pyrimidine-nucleoside phosphorylase: pdp; purine-nucleoside phosphorylase: pnp; purine-nucleoside phosphorylase: deoD.
(R)-S-Lactoylglutathione <=> Methylglyoxal. (R)-S-Lactoylglutathione <=> Glutathione + Methylglyoxal (R02530, EC 4.4.1.5). Catalysed by lactoylglutathione lyase: lguL (spr0864).
Mannitol <=> D-Mannitol 1-phosphate. Protein N(pi)-phospho-L-histidine + Mannitol <=> Protein histidine + D-Mannitol 1-phosphate (R02704, EC 2.7.1.197). Catalysed by mannitol PTS system EIIA component: mtlF (spr0358); mannitol PTS system EIICBA or EIICB component: mtlA (spr0356).
beta-D-Fructose 6-phosphate <=> alpha-D-Glucose 6-phosphate. alpha-D-Glucose 6-phosphate <=> beta-D-Fructose 6-phosphate (R02740, EC 5.3.1.9). Catalysed by glucose-6-phosphate isomerase: gpi.
2-Deoxy-D-ribose 1-phosphate <=> 2-Deoxy-D-ribose 5-phosphate (R02749, EC 5.4.2.7). Catalysed by phosphopentomutase: deoB.
2-Deoxy-D-ribose 5-phosphate <=> D-Glyceraldehyde 3-phosphate. 2-Deoxy-D-ribose 5-phosphate <=> D-Glyceraldehyde 3-phosphate + Acetaldehyde (R01066, EC 4.1.2.4). Catalysed by deoxyribose-phosphate aldolase: deoC (spr0745).
3-Oxoacyl-[acyl-carrier protein] <=> (3R)-3-Hydroxyacyl-[acyl-carrier protein]. (3R)-3-Hydroxyacyl-[acyl-carrier protein] + NADP+ <=> 3-Oxoacyl-[acyl-carrier protein] + NADPH + H+ (R02767, EC 1.1.1.100). Catalysed by 3-oxoacyl-[acyl-carrier protein] reductase: fabG.
(3R)-3-Hydroxyacyl-[acyl-carrier protein] <=> trans-2,3-Dehydroacyl-[acyl-carrier protein]. (3R)-3-Hydroxyacyl-[acyl-carrier protein] <=> trans-2,3-Dehydroacyl-[acyl-carrier protein] + H2O (R10208, EC 4.2.1.59). Catalysed by 3-hydroxyacyl-[acyl-carrier-protein] dehydratase: fabZ.
UDP-N-acetylmuramoyl-L-alanine <=> UDP-N-acetylmuramoyl-L-alanyl-D-glutamate. ATP + UDP-N-acetylmuramoyl-L-alanine + D-Glutamate <=> ADP + Orthophosphate + UDP-N-acetylmuramoyl-L-alanyl-D-glutamate (R02783, EC 6.3.2.9). Catalysed by UDP-N-acetylmuramoylalanine--D-glutamate ligase: murD (spr0603).
UDP-N-acetylmuramoyl-L-alanyl-D-glutamate <=> UDP-N-acetylmuramoyl-L-alanyl-gamma-D-glutamyl-L-lysine. ATP + UDP-N-acetylmuramoyl-L-alanyl-D-glutamate + L-Lysine <=> ADP + Orthophosphate + UDP-N-acetylmuramoyl-L-alanyl-gamma-D-glutamyl-L-lysine (R02786, EC 6.3.2.7). Catalysed by UDP-N-acetylmuramoyl-L-alanyl-D-glutamate-L-lysine ligase: murE (spr1384).
UDP-N-acetylmuramoyl-L-alanyl-gamma-D-glutamyl-L-lysine <=> UDPMurNAc(oyl-L-Ala-D-gamma-Glu-L-Lys-D-Ala-D-Ala). ATP + UDP-N-acetylmuramoyl-L-alanyl-gamma-D-glutamyl-L-lysine + D-Alanyl-D-alanine <=> ADP + Orthophosphate + UDPMurNAc(oyl-L-Ala-D-gamma-Glu-L-Lys-D-Ala-D-Ala) (R04573, EC 6.3.2.10). Catalysed by UDP-N-acetylmuramoyl-tripeptide--D-alanyl-D-alanine ligase: murF.
UDPMurNAc(oyl-L-Ala-D-gamma-Glu-L-Lys-D-Ala-D-Ala) <=> MurAc(oyl-L-Ala-D-gamma-Glu-L-Lys-D-Ala-D-Ala)-diphospho-undecaprenol. UDPMurNAc(oyl-L-Ala-D-gamma-Glu-L-Lys-D-Ala-D-Ala) + di-trans,poly-cis-Undecaprenyl phosphate <=> UMP + MurAc(oyl-L-Ala-D-gamma-Glu-L-Lys-D-Ala-D-Ala)-diphospho-undecaprenol (R05629, EC 2.7.8.13). Catalysed by phospho-N-acetylmuramoyl-pentapeptide-transferase: mraY.
MurAc(oyl-L-Ala-D-gamma-Glu-L-Lys-D-Ala-D-Ala)-diphospho-undecaprenol <=> Undecaprenyl-diphospho-N-acetylmuramoyl-(N-acetylglucosamine)-L-alanyl-gamma-D-glutamyl-L-lysyl-D-alanyl-D-alanine. MurAc(oyl-L-Ala-D-gamma-Glu-L-Lys-D-Ala-D-Ala)-diphospho-undecaprenol + UDP-N-acetyl-alpha-D-glucosamine <=> Undecaprenyl-diphospho-N-acetylmuramoyl-(N-acetylglucosamine)-L-alanyl-gamma-D-glutamyl-L-lysyl-D-alanyl-D-alanine + UDP (R05662, EC 2.4.1.227). Catalysed by UDP-N-acetylglucosamine--N-acetylmuramyl-(pentapeptide) pyrophosphoryl-undecaprenol N-acetylglucosamine transferase: murG.
Undecaprenyl-diphospho-N-acetylmuramoyl-(N-acetylglucosamine)-L-alanyl-gamma-D-glutamyl-L-lysyl-D-alanyl-D-alanine <=> Undecaprenyl-diphospho-N-acetylmuramoyl-(N-acetylglucosamine)-L-alanyl-D-isoglutaminyl-L-lysyl-D-alanyl-D-alanine. ATP + Undecaprenyl-diphospho-N-acetylmuramoyl-(N-acetylglucosamine)-L-alanyl-gamma-D-glutamyl-L-lysyl-D-alanyl-D-alanine + Ammonia <=> ADP + Orthophosphate + Undecaprenyl-diphospho-N-acetylmuramoyl-(N-acetylglucosamine)-L-alanyl-D-isoglutaminyl-L-lysyl-D-alanyl-D-alanine (R05030, EC 6.3.5.13). Catalysed by lipid II isoglutaminyl synthase (glutamine-hydrolysing): cobQ (spr1444); lipid II isoglutaminyl synthase (glutamine-hydrolysing): spr1443.
Undecaprenyl-diphospho-N-acetylmuramoyl-(N-acetylglucosamine)-L-alanyl-gamma-D-glutamyl-L-lysyl-D-alanyl-D-alanine <=> Undecaprenyl-diphospho-N-acetylmuramoyl-(N-acetylglucosamine)-L-alanyl-gamma-D-glutamyl-L-lysyl-(L-alanyl)-D-alanyl-D-alanine. L-Alanyl-tRNA + Undecaprenyl-diphospho-N-acetylmuramoyl-(N-acetylglucosamine)-L-alanyl-gamma-D-glutamyl-L-lysyl-D-alanyl-D-alanine <=> tRNA(Ala) + Undecaprenyl-diphospho-N-acetylmuramoyl-(N-acetylglucosamine)-L-alanyl-gamma-D-glutamyl-L-lysyl-(L-alanyl)-D-alanyl-D-alanine (R08779, EC 2.3.2.10). Catalysed by serine/alanine adding enzyme: murM (spr0540).
Undecaprenyl-diphospho-N-acetylmuramoyl-(N-acetylglucosamine)-L-alanyl-gamma-D-glutamyl-L-lysyl-(L-alanyl)-D-alanyl-D-alanine <=> Undecaprenyl-diphospho-N-acetylmuramoyl-(N-acetylglucosamine)-L-alanyl-gamma-D-glutamyl-L-lysyl-(L-alanyl-L-alanyl)-D-alanyl-D-alanine. L-Alanyl-tRNA + Undecaprenyl-diphospho-N-acetylmuramoyl-(N-acetylglucosamine)-L-alanyl-gamma-D-glutamyl-L-lysyl-(L-alanyl)-D-alanyl-D-alanine <=> tRNA(Ala) + Undecaprenyl-diphospho-N-acetylmuramoyl-(N-acetylglucosamine)-L-alanyl-gamma-D-glutamyl-L-lysyl-(L-alanyl-L-alanyl)-D-alanyl-D-alanine (R08780, EC 2.3.2.-). Catalysed by alanine adding enzyme: murN (spr0541).
XTP <=> Xanthosine 5'-phosphate. XTP + H2O <=> Xanthosine 5'-phosphate + Diphosphate (R02720, EC 3.6.1.66). Catalysed by XTP/dITP diphosphohydrolase: spr1695.
Pantetheine <=> Pantetheine 4'-phosphate. ATP + Pantetheine <=> ADP + Pantetheine 4'-phosphate (R02971, EC 2.7.1.33). Catalysed by type I pantothenate kinase: coaA.
3-Mercaptolactate <=> Mercaptopyruvate. 3-Mercaptolactate + NAD+ <=> Mercaptopyruvate + NADH + H+ (R03104, EC 1.1.1.27). Catalysed by L-lactate dehydrogenase: ldh.
UDP-N-acetylmuramoyl-L-alanine <=> UDP-N-acetylmuramate. ATP + UDP-N-acetylmuramate + L-Alanine <=> ADP + Orthophosphate + UDP-N-acetylmuramoyl-L-alanine (R03193, EC 6.3.2.8). Catalysed by UDP-N-acetylmuramate--alanine ligase: murC (spr1373).
O-Acetyl-L-homoserine <=> L-Cystathionine. O-Acetyl-L-homoserine + L-Cysteine <=> L-Cystathionine + Acetate (R03217, EC 2.5.1.48). Catalysed by cystathionine gamma-synthase: metB.
Carbamate <=> Carbamoyl phosphate. ATP + Carbamate <=> ADP + Carbamoyl phosphate (R01395, EC 2.7.2.2, 6.3.5.5). Catalysed by carbamate kinase: arcC; carbamoyl-phosphate synthase large subunit: carB; carbamoyl-phosphate synthase small subunit: carA.
L-Selenocysteine <=> L-Alanine + Hydrogen selenide. L-Selenocysteine + Reduced acceptor <=> Hydrogen selenide + L-Alanine + Acceptor (R03599, EC 4.4.1.16). Catalysed by cysteine desulfurase / selenocysteine lyase: spr0773.
Glutaminyl-tRNA <=> L-Glutamyl-tRNA(Gln). Glutaminyl-tRNA + L-Glutamate + Orthophosphate + ADP <=> L-Glutamyl-tRNA(Gln) + L-Glutamine + ATP + H2O (R03905, EC 6.3.5.7). Catalysed by aspartyl-tRNA(Asn)/glutamyl-tRNA(Gln) amidotransferase subunit A: gatA (spr0394); aspartyl-tRNA(Asn)/glutamyl-tRNA(Gln) amidotransferase subunit B: gatB (spr0393); aspartyl-tRNA(Asn)/glutamyl-tRNA(Gln) amidotransferase subunit C: gatC (spr0395).
L-Glutamyl-tRNA(Gln) <=> L-Glutamate. ATP + L-Glutamate + tRNA(Gln) <=> AMP + Diphosphate + L-Glutamyl-tRNA(Gln) (R03651, EC 6.1.1.24). Catalysed by nondiscriminating glutamyl-tRNA synthetase: gltX.
Globoside <=> alpha-D-Galactosyl-(1->4)-beta-D-galactosyl-(1->4)-beta-D-glucosyl-(1<->1)-ceramide. alpha-D-Galactosyl-(1->4)-beta-D-galactosyl-(1->4)-beta-D-glucosyl-(1<->1)-ceramide + N-Acetyl-D-galactosamine <=> Globoside + H2O (R04184, EC 3.2.1.52). Catalysed by hexosaminidase: strH, spr1949.
alpha-D-Galactosyl-(1->4)-beta-D-galactosyl-(1->4)-beta-D-glucosyl-(1<->1)-ceramide <=> Lactosylceramide. alpha-D-Galactosyl-(1->4)-beta-D-galactosyl-(1->4)-beta-D-glucosyl-(1<->1)-ceramide + H2O <=> D-Galactose + Lactosylceramide (R03618, EC 3.2.1.22). Catalysed by alpha-galactosidase: aga.
N-Acetyl-D-galactosaminyl-(N-acetylneuraminyl)-D-galactosyl-D-glucosylceramide <=> GM3. N-Acetyl-D-galactosaminyl-(N-acetylneuraminyl)-D-galactosyl-D-glucosylceramide + H2O <=> GM3 + N-Acetyl-D-galactosamine (R04586, EC 3.2.1.52). Catalysed by hexosaminidase: strH, spr1949.
GM3 <=> Lactosylceramide. Lactosylceramide + N-Acetylneuraminate <=> GM3 + H2O (R03491, EC 3.2.1.18). Catalysed by sialidase-1: nanB, nanA.
L-Selenocysteine <=> L-Selenocystathionine. O-Phosphorylhomoserine + L-Selenocysteine <=> L-Selenocystathionine + Orthophosphate (R04944, EC 2.5.1.48). Catalysed by cystathionine gamma-synthase: metB.
L-Selenocystathionine <=> Selenohomocysteine. L-Selenocystathionine + H2O <=> Selenohomocysteine + Ammonia + Pyruvate (R04941, EC 4.4.1.13). Catalysed by cysteine-S-conjugate beta-lyase: patB.
Selenohomocysteine <=> L-Selenomethionine. Selenohomocysteine + 5-Methyltetrahydropteroyltri-L-glutamate <=> L-Selenomethionine + Tetrahydropteroyltri-L-glutamate (R09365, EC 2.1.1.14). Catalysed by 5-methyltetrahydropteroyltriglutamate--homocysteine methyltransferase: metE.
L-Selenomethionine <=> Selenomethionyl-tRNA(Met). ATP + L-Selenomethionine + tRNA(Met) <=> AMP + Diphosphate + Selenomethionyl-tRNA(Met) (R04773, EC 6.1.1.10). Catalysed by methionyl-tRNA synthetase: metS (spr0696).
L-Selenocysteine <=> L-Selenocystathionine. O-Succinyl-L-homoserine + L-Selenocysteine <=> L-Selenocystathionine + Succinate (R04946, EC 2.5.1.48). Catalysed by cystathionine gamma-synthase: metB.
GA2 <=> Lactosylceramide. GA2 + H2O <=> Lactosylceramide + N-Acetyl-D-galactosamine (R03492, EC 3.2.1.52). Catalysed by hexosaminidase: strH, spr1949.
trans-3-Chloroallyl aldehyde <=> trans-3-Chloro-2-propene-1-ol. trans-3-Chloro-2-propene-1-ol + NAD+ <=> trans-3-Chloroallyl aldehyde + NADH + H+ (R05233, EC 1.1.1.1). Catalysed by acetaldehyde dehydrogenase / alcohol dehydrogenase: adhE; alcohol dehydrogenase, propanol-preferring: adhP.
cis-3-Chloroallyl aldehyde <=> cis-3-Chloro-2-propene-1-ol. cis-3-Chloro-2-propene-1-ol + NAD+ <=> cis-3-Chloroallyl aldehyde + NADH + H+ (R05234, EC 1.1.1.1). Catalysed by acetaldehyde dehydrogenase / alcohol dehydrogenase: adhE; alcohol dehydrogenase, propanol-preferring: adhP.
4-Chlorocatechol <=> 5-Chloro-2-hydroxymuconic semialdehyde. 4-Chlorocatechol + Oxygen <=> 5-Chloro-2-hydroxymuconic semialdehyde (R05406, EC 1.13.11.2). Catalysed by catechol 2,3-dioxygenase: spr0066.
(R)-Lipoate <=> Lipoyl-AMP. ATP + (R)-Lipoate <=> Diphosphate + Lipoyl-AMP (R07770, EC 6.3.1.20). Catalysed by lipoate---protein ligase: lplA.
N-Acetyl-D-galactosamine <=> N-Acetyl-D-galactosamine 6-phosphate. N-Acetyl-D-galactosamine + Protein N(pi)-phospho-L-histidine <=> N-Acetyl-D-galactosamine 6-phosphate + Protein histidine (R08366, EC 2.7.1.-). Catalysed by N-acetylgalactosamine PTS system EIIA component: PTS-EII, PTS-EII (spr0291); N-acetylgalactosamine PTS system EIIB component: PTS-EII, PTS-EII (spr0293); N-acetylgalactosamine PTS system EIIC component: PTS-EII, PTS-EII (spr0294); N-acetylgalactosamine PTS system EIID component: PTS-EII, PTS-EII (spr0295).
D-Galactosamine <=> D-Galactosamine 6-phosphate. D-Galactosamine + Protein N(pi)-phospho-L-histidine <=> D-Galactosamine 6-phosphate + Protein histidine (R08367, EC 2.7.1.-). Catalysed by N-acetylgalactosamine PTS system EIIA component: PTS-EII.
Linamarin <=> Acetone cyanohydrin. Linamarin + H2O <=> Acetone cyanohydrin + beta-D-Glucose (R10040, EC 3.2.1.21). Catalysed by beta-glucosidase: bgl2.
Maltose 6'-phosphate <=> Maltose. Maltose 6'-phosphate + H2O <=> Maltose + Orthophosphate (R10486, EC 3.1.3.90). Catalysed by maltose 6'-phosphate phosphatase: spr0669.
Propan-2-ol <=> Acetone. Propan-2-ol + NAD+ <=> Acetone + NADH + H+ (R10703, EC 1.1.1.-). Catalysed by alcohol dehydrogenase: adh (spr1866).
Propane-1,2-diol <=> Hydroxyacetone. Propane-1,2-diol + NAD+ <=> Hydroxyacetone + NADH + H+ (R10717, EC 1.1.1.6). Catalysed by glycerol dehydrogenase: gldA.
L-Allothreonine <=> L-2-Amino-3-oxobutanoic acid. L-Allothreonine + NADP+ <=> L-2-Amino-3-oxobutanoic acid + NADPH + H+ (R10851, EC 1.1.1.381). Catalysed by 3-hydroxy acid dehydrogenase / malonic semialdehyde reductase: ydfG.
(S)-2-Aminobutanoate <=> 2-Oxobutanoate. (S)-2-Aminobutanoate + 2-Oxoglutarate <=> 2-Oxobutanoate + L-Glutamate (R10991, EC 2.6.1.42). Catalysed by branched-chain amino acid aminotransferase: ilvE.
(R)-Lipoate <=> Enzyme N6-(lipoyl)lysine. ATP + (R)-Lipoate + [Lipoyl-carrier protein]-L-lysine <=> Protein N6-(lipoyl)lysine + AMP + Diphosphate (R11143, EC 6.3.1.20). Catalysed by lipoate---protein ligase: lplA.
Acyl-[acyl-carrier protein] <=> Acyl phosphate. Acyl-[acyl-carrier protein] + Orthophosphate <=> Acyl phosphate + Acyl-carrier protein (R12240, EC 2.3.1.274). Catalysed by phosphate acyltransferase: plsX (spr0037).
(R)-Lipoate <=> Lipoylprotein. ATP + (R)-Lipoate + Glycine cleavage system H <=> Lipoylprotein + AMP + Diphosphate (R12433, EC 6.3.1.20). Catalysed by lipoate---protein ligase: lplA.
Dihydrolipoate <=> Dihydrolipoyl-AMP. ATP + Dihydrolipoate <=> Dihydrolipoyl-AMP + Diphosphate (R12434). Catalysed by lipoate---protein ligase: lplA.
Daidzin <=> Daidzein. Daidzin + H2O <=> Daidzein + beta-D-Glucose (R13051, EC 3.2.1.21). Catalysed by beta-glucosidase: bgl2.
Acyl-[acyl-carrier protein] + Malonyl-[acyl-carrier protein] <=> 3-Oxoacyl-[acyl-carrier protein] + CO2 + Acyl-carrier protein (R02768, EC 2.3.1.179). Catalysed by 3-oxoacyl-[acyl-carrier-protein] synthase II: fabF.

[Other genes on the map]
pbp2b (spr1517): Penicillin-binding protein 2B [K00687]
atpB (spr1365): Proton-translocating ATPase, F0 sector, subunit a [K02108]
atpF (spr1364): Proton-translocating ATPase, F0 sector, subunit b [K02109]
atpE (spr1366): Proton-translocating ATPase, F0 sector, subunit c [K02110]
atpA (spr1362): Proton-translocating ATPase, F1 sector, alpha-subunit [K02111; EC 7.1.2.2, 7.2.2.1]
atpD (spr1360): Proton-translocating ATPase, F1 sector, beta-subunit [K02112; EC 7.1.2.2, 7.2.2.1]
atpH (spr1363): Proton-translocating ATPase, F1 sector, delta-subunit [K02113]
atpC (spr1359): Proton-translocating ATPase, F1 sector, epsilon-subunit [K02114]
atpG (spr1361): Proton-translocating ATPase, F1 sector, gamma-subunit [K02115]
fucU (spr1971): Fucose pathway protein, function unknown [K02431; EC 5.1.3.29]
nagB (spr1272): N-acetylglucosamine-6-phosphate isomerase [K02564; EC 3.5.99.6]
pbp1b (spr1909): Penicillin-binding protein 1b [K03693]
pbpA (spr0329): Penicillin-binding protein 1A [K05366; EC 2.4.99.28, 3.4.16.4]
dacA (spr0776): D-alanyl-D-alanine carboxypeptidase [K07258; EC 3.4.16.4]
spr0554: Conserved hypothetical protein [K07260; EC 3.4.17.14]
pbp2a (spr1823): Penicillin-binding protein 2a [K12555; EC 2.4.99.28, 3.4.16.4]
pbpX (spr0304): Penicillin-binding protein 2X [K12556]

[Modules complete in this genome]
Valine/isoleucine biosynthesis, pyruvate => valine / 2-oxobutanoate => isoleucine (M00019)
Cysteine biosynthesis, serine => cysteine (M00021)
Tryptophan biosynthesis, chorismate => tryptophan (M00023)
Riboflavin biosynthesis, plants and bacteria, GTP => riboflavin/FMN/FAD (M00125)
C10-C20 isoprenoid biosynthesis, bacteria (M00364)
De novo purine biosynthesis, PRPP + glutamine => IMP (M00048)
Adenine ribonucleotide biosynthesis, IMP => ADP,ATP (M00049)
Guanine ribonucleotide biosynthesis, IMP => GDP,GTP (M00050)
Pyrimidine ribonucleotide biosynthesis, UMP => UDP/UTP,CDP/CTP (M00052)
Deoxyribonucleotide biosynthesis, ADP/GDP/CDP/UDP => dATP/dGTP/dCTP/dUTP (M00053)
beta-Oxidation, acyl-CoA synthesis (M00086)
C1-unit interconversion, prokaryotes (M00140)
Glycolysis, core module involving three-carbon compounds (M00002)
PRPP biosynthesis, ribose-5P => PRPP (M00005)
Pentose phosphate pathway, oxidative phase, glucose-6P => ribulose-5P (M00006)
Glycolysis (Embden-Meyerhof pathway), glucose => pyruvate (M00001)
Proline biosynthesis, glutamate => proline (M00015)
Methionine biosynthesis, aspartate => homoserine => methionine (M00017)
Threonine biosynthesis, aspartate => homoserine => threonine (M00018)
Coenzyme A biosynthesis, pantothenate => CoA (M00120)
UDP-Glc biosynthesis, Glc => UDP-Glc (M00549)
Ascorbate degradation, ascorbate => D-xylulose-5P (M00550)
Galactose degradation, Leloir pathway, galactose => alpha-D-glucose-1P (M00632)
UDP-Gal biosynthesis, Gal => UDP-Gal (M00554)
Isoleucine biosynthesis, threonine => 2-oxobutanoate => isoleucine (M00570)
F-type ATPase, prokaryotes and chloroplasts (M00157)
Phosphate acetyltransferase-acetate kinase pathway, acetyl-CoA => acetate (M00579)
Fatty acid biosynthesis, initiation (M00082)
Fatty acid biosynthesis, elongation (M00083)
Pyruvate oxidation, pyruvate => acetyl-CoA (M00307)
Arginine biosynthesis, ornithine => arginine (M00844)
Glycogen degradation, glycogen => glucose-6P (M00855)
dTDP-L-Rha biosynthesis, Glc-1P => dTDP-L-Rha (M00793)
Glycogen biosynthesis, glucose-1P => glycogen/starch (M00854)
Pyrimidine deoxyribonucleotide biosynthesis, UDP => dTTP (M00938)
UDP-GlcNAc biosynthesis, prokaryotes, Fru-6P => UDP-GlcNAc (M00909)
Pyridoxal phosphate biosynthesis, R5P + glyceraldehyde-3P + glutamine => pyridoxal-P (M00916)
Thiamine salvage pathway, HMP/HET => TMP (M00899)
UDP-MurNAc biosynthesis, Fru-6P => UDP-MurNAc (M00995)
UDP-D-FucNAc4N biosynthesis, UDP-GlcNAc => UDP-D-FucNAc4N (M01037)
UDP-Galf biosynthesis, UDP-Glc => UDP-Galf (M01004)

[Related pathways]
Glycolysis / Gluconeogenesis; Citrate cycle (TCA cycle); Pentose phosphate pathway; Pentose and glucuronate interconversions; Fructose and mannose metabolism; Galactose metabolism; Ascorbate and aldarate metabolism; Fatty acid biosynthesis; Fatty acid degradation; Oxidative phosphorylation; Arginine biosynthesis; Purine metabolism; Pyrimidine metabolism; Alanine, aspartate and glutamate metabolism; Glycine, serine and threonine metabolism; Monobactam biosynthesis; Cysteine and methionine metabolism; Valine, leucine and isoleucine degradation; Valine, leucine and isoleucine biosynthesis; Lysine biosynthesis; Arginine and proline metabolism; Carbapenem biosynthesis; Benzoate degradation; Phenylalanine, tyrosine and tryptophan biosynthesis; Taurine and hypotaurine metabolism; Selenocompound metabolism; Cyanoamino acid metabolism; D-Amino acid metabolism; Glutathione metabolism; Starch and sucrose metabolism; Other glycan degradation; Amino sugar and nucleotide sugar metabolism; Streptomycin biosynthesis; Polyketide sugar unit biosynthesis; Acarbose and validamycin biosynthesis; O-Antigen nucleotide sugar biosynthesis; Exopolysaccharide biosynthesis; Peptidoglycan biosynthesis; Teichoic acid biosynthesis; Glycerolipid metabolism; Inositol phosphate metabolism; Glycerophospholipid metabolism; Sphingolipid metabolism; Pyruvate metabolism; Xylene degradation; Chloroalkane and chloroalkene degradation; Naphthalene degradation; Glyoxylate and dicarboxylate metabolism; Propanoate metabolism; Butanoate metabolism; C5-Branched dibasic acid metabolism; One carbon pool by folate; Methane metabolism; Carbon fixation by Calvin cycle; Other carbon fixation pathways; Thiamine metabolism; Riboflavin metabolism; Vitamin B6 metabolism; Nicotinate and nicotinamide metabolism; Pantothenate and CoA biosynthesis; Biotin metabolism; Lipoic acid metabolism; Folate biosynthesis; Porphyrin metabolism; Terpenoid backbone biosynthesis; Nitrogen metabolism; Sulfur metabolism; Degradation of flavonoids; Biosynthesis of various plant secondary metabolites
